One subsystem of Staphylococcus_saprophyticus (RamanLab/Metabolic-Modelling-of-the-ISS-Microbiome), a genome-scale metabolic model of Staphylococcus saprophyticus: 4 reactions and 7 genes.
The model file names no subsystems; reactions are grouped by the subsystem or pathway that their identifiers have in BiGG, VMH, KEGG or MetaCyc, so a group may be only a fragment of its pathway.

reaction | equation | compartment | EC | gene rule | PMID
ATP:glycerol 3-phosphotransferase | ATP + Glycerol <-> ADP + H+ + Glycerol-3-phosphate | cytosol | 2.7.1.30 | NCTC7666_01559 | -
Glycerol:NAD+ oxidoreductase | NAD + Glycerol <-> NADH + H+ + D-Glyceraldehyde | cytosol | 1.1.1.-, 1.1.1.21, 1.1.1.1, 1.1.1.72 | NCTC7666_02479 and NCTC7666_00249 | -
D-Glyceraldehyde:NAD+ oxidoreductase | H2O + NAD + D-Glyceraldehyde -> NADH + 2 H+ + Glycerate | cytosol | 1.2.1.3 | NCTC7666_00932 and NCTC7666_00818 | -
ATP:glycerone phosphotransferase | ATP + Glycerone <-> ADP + H+ + Glycerone-phosphate | cytosol | 2.7.1.29 | NCTC7666_00561 or NCTC7666_00560 | -

Subsystem: Glycerolipid metabolism